Thiamine metabolism in an organism or community that the file does not name
Subsystem of SRR9220595.asm1 (Gibbons-Lab/2021_microbiome_course_data), a genome-scale metabolic model of an organism or community that the file does not name. It holds 3 reactions and 2 genes.
The model file names no subsystems; reactions are grouped by the subsystem or pathway that their identifiers have in BiGG, VMH, KEGG or MetaCyc, so a group may be only a fragment of its pathway.

1. 4 amino 5 hydroxymethyl 2 methylpyrimidine synthetase
   5-amino-1-(5-phospho-D-ribosyl)imidazole + 2 H+ → 4-Amino-5-hydroxymethyl-2-methylpyrimidine + Glycolaldehyde + Phosphate  (cytosol)
   Genes: k141_536_14

2. Thiazole synthesis from xylulose
   L-Cysteine + 1-deoxy-D-xylulose + Oxidized ferredoxin + L-Tyrosine → 4-Hydroxy-benzyl alcohol + 4-Methyl-5-(2-hydroxyethyl)-thiazole + CO2 + Reduced ferredoxin + H2O + 2 H+ + Ammonium + Pyruvate  (cytosol)
   Genes: k141_536_18

3. Thiaminase, EC 3.5.99.2
   H2O + Thiamin → 4-Amino-5-hydroxymethyl-2-methylpyrimidine + 4-Methyl-5-(2-hydroxyethyl)-thiazole + H+  (cytosol)